SRR9220659.asm1 (Gibbons-Lab/2021_microbiome_course_data): Lipid Metabolism
Organism: an organism or community that the file does not name
8 reactions and 7 genes.
The model file names no subsystems; reactions are grouped by the subsystem or pathway that their identifiers have in BiGG, VMH, KEGG or MetaCyc, so a group may be only a fragment of its pathway.

reaction | equation | compartment | EC | gene rule | PMID
Alkaline phosphatase | Dihydroxyacetone phosphate + H2O → Dihydroxyacetone + Phosphate | cytosol | - | k141_87_130 | -
Glycerate kinase | ATP + (R)-Glycerate → 3-Phospho-D-glycerate + ADP + H+ | cytosol | - | k141_111_109 or k141_132_3 | -
Glycerophosphodiester phosphodiesterase (Glycerophosphocholine) | Sn-Glycero-3-phosphocholine + H2O → Choline + Glycerol 3-phosphate + H+ | extracellular space | - | k141_38_174 or k141_43_105 | -
Glycerophosphodiester phosphodiesterase (Glycerophosphoethanolamine) | Glycerophosphoglycerol + H2O → Glycerol 3-phosphate + Glycerol + H+ | extracellular space | - | k141_38_174 or k141_43_105 | -
Glycerophosphodiester phosphodiesterase (Glycerophosphoserine) | Glycerophosphoserine + H2O → Glycerol 3-phosphate + H+ + L-Serine | extracellular space | - | k141_38_174 or k141_43_105 | -
Glycerophosphodiester phosphodiesterase (Glycerophosphoglycerol) | Glycerophosphoglycerol [extracellular space] + H2O [cytosol] → Glycerol 3-phosphate [cytosol] + Glycerol [cytosol] + H+ [cytosol] | several | - | k141_38_174 or k141_43_105 | -
Glycerol kinase (reversible) | ATP + Glycerol → ADP + Glycerol 3-phosphate + H+ | cytosol | - | k141_89_93 | -
NAD diphosphatase, peroxisomal | H2O + NAD+ ⇌ AMP + NMN + 2 H+ | cytosol | - | k141_138_88 | -

Genes: k141_87_130, k141_111_109, k141_132_3, k141_89_93, k141_38_174, k141_43_105, k141_138_88